A KEGG organism pathway
Organism: Chlamydia trachomatis L1/1322/p2 (Prokaryotes > Bacteria > Chlamydiota > Chlamydia)
Projected from a reference pathway through KEGG orthologs, so not all of it need apply to this organism.

[Reaction sequence 1]
(1) 2-Oxoglutarate + Enzyme N6-(lipoyl)lysine => [Dihydrolipoyllysine-residue succinyltransferase] S-succinyldihydrolipoyllysine. 2-Oxoglutarate + Thiamin diphosphate <=> 3-Carboxy-1-hydroxypropyl-ThPP + CO2 (R00621, EC 1.2.4.2). Catalysed by 2-oxoglutarate dehydrogenase E1 component: L11322_00056. Then: 3-Carboxy-1-hydroxypropyl-ThPP + Enzyme N6-(lipoyl)lysine <=> [Dihydrolipoyllysine-residue succinyltransferase] S-succinyldihydrolipoyllysine + Thiamin diphosphate (R03316, EC 1.2.4.2). Catalysed by 2-oxoglutarate dehydrogenase E1 component: L11322_00056. Alternatively: 2-Oxoglutarate + Enzyme N6-(lipoyl)lysine <=> [Dihydrolipoyllysine-residue succinyltransferase] S-succinyldihydrolipoyllysine + CO2 (R01700, EC 1.2.4.2). Catalysed by 2-oxoglutarate dehydrogenase E1 component: L11322_00056.
(2) [Dihydrolipoyllysine-residue succinyltransferase] S-succinyldihydrolipoyllysine <=> Succinyl-CoA + Enzyme N6-(dihydrolipoyl)lysine. Succinyl-CoA + Enzyme N6-(dihydrolipoyl)lysine <=> CoA + [Dihydrolipoyllysine-residue succinyltransferase] S-succinyldihydrolipoyllysine (R02570, EC 2.3.1.61). Catalysed by 2-oxoglutarate dehydrogenase E2 component (dihydrolipoamide succinyltransferase): L11322_00057, L11322_00415.
(3) Enzyme N6-(dihydrolipoyl)lysine <=> Enzyme N6-(lipoyl)lysine. Enzyme N6-(dihydrolipoyl)lysine + NAD+ <=> Enzyme N6-(lipoyl)lysine + NADH + H+ (R07618, EC 1.8.1.4). Catalysed by dihydrolipoyl dehydrogenase: L11322_00585.
(4) Succinyl-CoA <=> Succinate. ATP + Succinate + CoA <=> ADP + Orthophosphate + Succinyl-CoA (R00405, EC 6.2.1.5). Catalysed by succinyl-CoA synthetase alpha subunit: L11322_00875; succinyl-CoA synthetase beta subunit: L11322_00874.
(5) Succinate <=> Fumarate. Quinone + Succinate <=> Hydroquinone + Fumarate (R02164, EC 1.3.5.1). Catalysed by succinate dehydrogenase flavoprotein subunit: L11322_00620; succinate dehydrogenase iron-sulfur subunit: L11322_00619; succinate dehydrogenase cytochrome b subunit: L11322_00621.
(6) Fumarate <=> (S)-Malate. (S)-Malate <=> Fumarate + H2O (R01082, EC 4.2.1.2). Catalysed by fumarate hydratase, class II: L11322_00912.
(7) (S)-Malate <=> Oxaloacetate. (S)-Malate + NAD+ <=> Oxaloacetate + NADH + H+ (R00342, EC 1.1.1.37). Catalysed by malate dehydrogenase: L11322_00390.

[Reaction sequence 2]
(1) Pyruvate + Thiamin diphosphate => 2-(alpha-Hydroxyethyl)thiamine diphosphate. Pyruvate + Thiamin diphosphate <=> 2-(alpha-Hydroxyethyl)thiamine diphosphate + CO2 (R00014, EC 1.2.4.1). Catalysed by pyruvate dehydrogenase E1 component subunit alpha: L11322_00251; pyruvate dehydrogenase E1 component subunit beta: L11322_00252.
(2) 2-(alpha-Hydroxyethyl)thiamine diphosphate + Enzyme N6-(lipoyl)lysine <=> [Dihydrolipoyllysine-residue acetyltransferase] S-acetyldihydrolipoyllysine + Thiamin diphosphate (R03270, EC 1.2.4.1). Catalysed by pyruvate dehydrogenase E1 component subunit alpha: L11322_00251; pyruvate dehydrogenase E1 component subunit beta: L11322_00252.
(3) [Dihydrolipoyllysine-residue acetyltransferase] S-acetyldihydrolipoyllysine <=> Acetyl-CoA + Enzyme N6-(dihydrolipoyl)lysine. Acetyl-CoA + Enzyme N6-(dihydrolipoyl)lysine <=> CoA + [Dihydrolipoyllysine-residue acetyltransferase] S-acetyldihydrolipoyllysine (R02569, EC 2.3.1.12). Catalysed by pyruvate dehydrogenase E2 component (dihydrolipoyllysine-residue acetyltransferase): L11322_00253.
- Alternative to steps 1-3: Pyruvate => Acetyl-CoA. Pyruvate + CoA + NAD+ <=> Acetyl-CoA + CO2 + NADH + H+ (R00209, EC 1.2.1.104). Catalysed by pyruvate dehydrogenase E1 component subunit alpha: L11322_00251; pyruvate dehydrogenase E1 component subunit beta: L11322_00252; dihydrolipoyl dehydrogenase: L11322_00585; pyruvate dehydrogenase E2 component (dihydrolipoyllysine-residue acetyltransferase): L11322_00253.
(4) Enzyme N6-(dihydrolipoyl)lysine <=> Enzyme N6-(lipoyl)lysine. Reaction R07618 (L11322_00585), as in step 3 of reaction sequence 1.

[Further reactions]
- Oxaloacetate => Phosphoenolpyruvate. GTP + Oxaloacetate <=> GDP + Phosphoenolpyruvate + CO2 (R00431, EC 4.1.1.32). Catalysed by phosphoenolpyruvate carboxykinase (GTP): L11322_00751.
- Oxaloacetate => Phosphoenolpyruvate. ITP + Oxaloacetate <=> IDP + Phosphoenolpyruvate + CO2 (R00726, EC 4.1.1.32). Catalysed by phosphoenolpyruvate carboxykinase (GTP): L11322_00751.

Name of this pathway: Citrate cycle (TCA cycle) - Chlamydia trachomatis L1/1322/p2
KEGG pathway ctrp00020
Class: Metabolism > Carbohydrate metabolism

[Modules complete in this genome]
- Citrate cycle, second carbon oxidation, 2-oxoglutarate => oxaloacetate (M00011)
- Pyruvate oxidation, pyruvate => acetyl-CoA (M00307)
